Vitamin A metabolism in Escherichia coli EC1862
Subsystem of AGORA2 Escherichia coli EC1862, a genome-scale metabolic model of Escherichia coli EC1862, version 2.01. It holds 4 reactions and 9 genes.

- NAD+ + All-trans-Retinol ⇌ H+ + NADH + All-trans-Retinal in the cytosol. Retinol Dehydrogenase (All-Trans) (EC 1.1.1.1, 1.1.1.105), encoded by BE33_RS16150 or BE33_RS23355 or BE33_RS17420 or BE33_RS04550 or BE33_RS00990. Rhea 21287; KEGG R02124; MetaNetX MNXR103439.
- All-trans-Retinol ⇌ 11-cis-retinol in the cytosol. Retinol Isomerase (11-Cis) (EC 5.2.1.7), encoded by WP_001216325.1. MetaNetX MNXR104002.
- Palmitoyl-CoA (n-C16:0CoA) + 11-cis-retinol ⇌ 11-Cis-Retinyl-Palmitate + CoA in the cytosol. Long-Chain-Alcohol O-Fatty-Acyltransferase (EC 2.3.1.75, 2.3.1.76, 2.3.1.135), encoded by BE33_RS11075 or WP_000582946.1 or WP_000086716.1. KEGG R08381.
- Acyl coenzyme A + All-trans-Retinol ⇌ Retinyl Ester + CoA + H+ in the cytosol. Acyl-CoA:retinol O-acyltransferase, encoded by WP_000582946.1 or WP_000086716.1 or BE33_RS11075.

Genes: BE33_RS11075, WP_000582946.1, WP_000086716.1, BE33_RS16150, BE33_RS23355, BE33_RS17420, BE33_RS04550, BE33_RS00990, WP_001216325.1